Reactions with no subsystem in an organism or community that the file does not name (part 32 of 162)
Subsystem of consensus_com (YunliEricHsieh/IMIC), a genome-scale metabolic model of an organism or community that the file does not name. It holds 46886 reactions and 11786 genes.

7089. MNXR101036_c1
   H2O + MNXM4772 → MNXM1 + 2 MNXM1101285  (cytosol_1)
   Genes: HLX43_01860 or HLX43_12135

7090. MNXR99087_c1
   H2O + MNXM726234 → MNXM1 + MNXM740692 + MNXM402  (cytosol_1)
   Genes: HLX43_01845

7091. MNXR159748_c1
   MNXM1093418 → MNXM1093417  (cytosol_1)
   Genes: HLX43_09630

7092. MNXR95554_c1
   H2O + MNXM328 → MNXM118 + MNXM117  (cytosol_1)

7093. MNXR195383_c1
   MNXM664 → MNXM1137654  (cytosol_1)
   Genes: HLX43_16180

7094. MNXR146120_c1
   H2O + MNXM728132 → MNXM1 + MNXM11 + MNXM729421  (cytosol_1)
   Genes: HLX43_13050

7095. MNXR146118_c1
   H2O + MNXM729421 → MNXM1397  (cytosol_1)
   Genes: HLX43_07165

7096. MNXR103169_c1
   MNXM1397 → MNXM1408  (cytosol_1)
   Genes: HLX43_04685 or (HLX43_04665 and HLX43_04685) or (HLX43_04680 and HLX43_04685) or (HLX43_04665 and HLX43_04680 and HLX43_04685)

7097. MNXR103169_c1_r
   MNXM1408 → MNXM1397  (cytosol_1)
   Genes: HLX43_03345

7098. MNXR103156_c1
   MNXM1489 → MNXM1455  (cytosol_1)
   Genes: HLX43_15300

7099. MNXR153848_c1
   MNXM3453 + MNXM89949 → MNXM739991 + MNXM740692  (cytosol_1)

7100. MNXR153852_c1
   MNXM89949 + MNXM3448 → MNXM740692 + MNXM739592  (cytosol_1)

7101. MNXR151686_c1_r
   MNXM726150 → MNXM1 + H2O + MNXM1104781  (cytosol_1)
   Genes: HLX43_05155 or HLX43_08820 or HLX43_12845

7102. MNXR153431_c1_r
   H2O + MNXM1104717 → MNXM1104721  (cytosol_1)
   Genes: HLX43_12845

7103. MNXR153431_c1
   MNXM1104721 → H2O + MNXM1104717  (cytosol_1)
   Genes: HLX43_12845

7104. MNXR152897_c1
   H2O + MNXM739017 → MNXM59271 + MNXM3060  (cytosol_1)
   Genes: HLX43_09725

7105. MNXR190619_c1
   H2O + MNXM3060 → MNXM1105935 + MNXM90585  (cytosol_1)
   Genes: HLX43_14875

7106. MNXR190107_c1
   MNXM1105935 → MNXM1105881  (cytosol_1)
   Genes: HLX43_14305

7107. MNXR190107_c1_r
   MNXM1105881 → MNXM1105935  (cytosol_1)
   Genes: HLX43_00615 or HLX43_15610

7108. MNXR173172_c1_r
   MNXM1105881 → MNXM2138  (cytosol_1)
   Genes: HLX43_06300

7109. MNXR173172_c1
   MNXM2138 → MNXM1105881  (cytosol_1)
   Genes: HLX43_06300

7110. MNXR152962_c1_r
   MNXM90585 + MNXM1107672 → H2O + MNXM734073  (cytosol_1)
   Genes: HLX43_08935

7111. MNXR152962_c1
   H2O + MNXM734073 → MNXM90585 + MNXM1107672  (cytosol_1)
   Genes: HLX43_08935

7112. MNXR192675_c1_r
   MNXM3060 + MNXM1107672 → H2O + MNXM63489  (cytosol_1)
   Genes: HLX43_14645 or HLX43_03595 and HLX43_09050 and HLX43_07575

7113. MNXR192674_c1
   H2O + MNXM63489 → MNXM1107671 + MNXM3060  (cytosol_1)
   Genes: HLX43_09725

7114. MNXR152895_c1
   H2O + MNXM63489 → MNXM1105935 + MNXM734072  (cytosol_1)
   Genes: HLX43_09725

7115. MNXR152961_c1
   H2O + MNXM734072 → MNXM1107671 + MNXM90585  (cytosol_1)
   Genes: HLX43_09725

7116. MNXR152964_c1_r
   MNXM59271 + MNXM90585 → H2O + MNXM737949  (cytosol_1)
   Genes: HLX43_08195

7117. MNXR152964_c1
   H2O + MNXM737949 → MNXM59271 + MNXM90585  (cytosol_1)
   Genes: HLX43_09645

7118. MNXR192670_c1
   H2O + MNXM59271 → MNXM1107671 + MNXM1105731  (cytosol_1)
   Genes: HLX43_03600

7119. MNXR192675_c1
   H2O + MNXM63489 → MNXM3060 + MNXM1107672  (cytosol_1)
   Genes: HLX43_12095

7120. MNXR152899_c1
   H2O + MNXM739017 → MNXM1105731 + MNXM63489  (cytosol_1)
   Genes: HLX43_03600

7121. MNXR152901_c1
   H2O + MNXM739017 → MNXM1105935 + MNXM737948  (cytosol_1)

7122. MNXR152963_c1
   H2O + MNXM737948 → MNXM59271 + MNXM90585  (cytosol_1)
   Genes: HLX43_09890

7123. MNXR152965_c1
   H2O + MNXM737948 → MNXM1105731 + MNXM734072  (cytosol_1)
   Genes: HLX43_05490

7124. MNXR137142_c1
   H2O + MNXM8670 → MNXM1 + MNXM114 + MNXM29  (cytosol_1)
   Genes: HLX43_14645

7125. MNXR154648_c1
   H2O + MNXM1094047 → MNXM114 + MNXM741173 + MNXM1107769  (cytosol_1)
   Genes: HLX43_14645

7126. MNXR154649_c1
   H2O + MNXM1093318 → MNXM741173 + MNXM29 + MNXM1106164  (cytosol_1)
   Genes: HLX43_14645

7127. MNXR154650_c1
   H2O + MNXM1093069 → MNXM37 + 2 MNXM29  (cytosol_1)
   Genes: HLX43_14645

7128. MNXR154651_c1
   H2O + MNXM1094117 → MNXM741173 + MNXM29 + MNXM737787  (cytosol_1)
   Genes: HLX43_14645

7129. MNXR152982_c1
   H2O + MNXM739962 → MNXM114 + MNXM29  (cytosol_1)

7130. MNXR151156_c1
   H2O + MNXM1107797 → MNXM1105858 + MNXM1137670  (cytosol_1)

7131. MNXR96584_e1
   H2O + MNXM147063 → 2 Cellobiose  (extracellular space)
   Genes: HLX43_07785 or HLX43_09770 or HLX43_14845 or (HLX43_09770 and HLX43_09775) or (HLX43_09770 and HLX43_14845) or (HLX43_09770 and HLX43_09775 and HLX43_14860) or (HLX43_09770 and HLX43_09775 and HLX43_14280 and HLX43_14860)

7132. MNXR151542_e1
   Cellobiose + H2O → 2 D-Glucose  (extracellular space)
   Genes: HLX43_04055

7133. MNXR151542_e7
   Cellobiose + H2O → 2 D-Glucose  (extracellular space)
   Genes: HLX49_RS07940

7134. MNXR151542_e2
   Cellobiose + H2O → 2 D-Glucose  (extracellular space)
   Genes: HLX44_RS04635 or HLX44_RS11525

7135. MNXR151542_e5
   Cellobiose + H2O → 2 D-Glucose  (extracellular space)
   Genes: HLX47_RS09230

7136. MNXR151542_e12
   Cellobiose + H2O → 2 D-Glucose  (extracellular space)
   Genes: HLV32_RS10980 or HLV32_RS11335

7137. MNXR151542_e14
   Cellobiose + H2O → 2 D-Glucose  (extracellular space)

7138. MNXR151542_e11
   Cellobiose + H2O → 2 D-Glucose  (extracellular space)
   Genes: HRD57_01945 or HRD57_09305

7139. MNXR151542_e3
   Cellobiose + H2O → 2 D-Glucose  (extracellular space)
   Genes: HLX45_15180

7140. MNXR96704_c1
   H2O + MNXM1547 → MNXM1 + MNXM90 + MNXM58  (cytosol_1)
   Genes: HLX43_02700 or (HLX43_04240 and HLX43_14525 and HLX43_14530 and HLX43_14535)

7141. MNXR96948_e1
   4 H+ + 4 Cu+ + O2 → 4 Copper + 2 H2O  (extracellular space)
   Genes: HLX43_01480

7142. MNXR153570_c1
   H2O + MNXM725918 → MNXM1105858 + MNXM1105810  (cytosol_1)
   Genes: HLX43_08040

7143. MNXR99615_c1
   H2O + MNXM1231 → MNXM729302 + MNXM39  (cytosol_1)
   Genes: HLX43_04090

7144. MNXR151690_c1
   H2O + MNXM1103964 → MNXM1137670 + MNXM1108175  (cytosol_1)
   Genes: HLX43_14020

7145. MNXR145021_c1
   MNXM738130 → MNXM8348  (cytosol_1)

7146. MNXR100345_c1
   H2O + MNXM727715 → 2 MNXM29  (cytosol_1)
   Genes: HLX43_01080

7147. MNXR100446_e1
   2 Reduced glutathione + Hydrogen peroxide → Oxidized glutathione + 2 H2O  (extracellular space)
   Genes: HLX43_07070 or HLX43_14815

7148. MNXR100136_e1
   Reduced glutathione + H2O → Cys Gly + L-Glutamate  (extracellular space)
   Genes: HLX43_08435

7149. MNXR145403_c1
   H2O + MNXM1104432 → MNXM1137670 + MNXM1108175  (cytosol_1)
   Genes: HLX43_00395

7150. MNXR145403_e1
   Lactose + H2O → D-Galactose + D-Glucose  (extracellular space)

7151. MNXR101183_c1
   H2O + MNXM34808 → MNXM1 + MNXM402 + MNXM1106082  (cytosol_1)
   Genes: HLX43_08325

7152. MNXR145114_c1
   H2O + MNXM1106082 → MNXM1 + MNXM66 + MNXM218  (cytosol_1)
   Genes: HLX43_06540

7153. MNXR145560_e1
   Two linked disacharide pentapeptide murein units (uncrosslinked, middle of chain) → D-Alanine + Two disacharide linked murein units, pentapeptide crosslinked tetrapeptide (A2pm->D-ala) (middle of chain)  (extracellular space)
   Genes: HLX43_02350

7154. MNXR152188_e1
   Two linked disacharide pentapeptide murein units (uncrosslinked, middle of chain) → D-Alanyl-D-alanine + Two disacharide linked murein units, pentapeptide corsslinked tripeptide (A2pm->A2pm) (middle of chain)  (extracellular space)
   Genes: HLX43_02350

7155. MNXR152190_e1
   Three linked disacharide pentapeptide murein units (uncrosslinked, middle of chain) → 2 D-Alanine + Three disacharide linked murein units (pentapeptide crosslinked tetrapeptide (A2pm->D-ala) tetrapeptide corsslinked tetrapeptide (A2pm->D-ala)) (middle of chain)  (extracellular space)
   Genes: HLX43_00400 or HLX43_09390 or HLX43_09885 or HLX43_12460

7156. MNXR145562_e1
   Two linked disacharide pentapeptide murein units (uncrosslinked, middle of chain) + H2O → D-Alanine + Two linked disacharide pentapeptide and tetrapeptide murein units (uncrosslinked, middle of chain)  (extracellular space)
   Genes: HLX43_00400 or HLX43_09390 or HLX43_09885 or HLX43_12460

7157. MNXR152206_e1
   Two linked disacharide pentapeptide murein units (uncrosslinked, middle of chain) + H2O → D-Alanyl-D-alanine + Two linked disacharide pentapeptide and tripeptide murein units (uncrosslinked, middle of chain)  (extracellular space)
   Genes: HLX43_08365

7158. MNXR145626_c1
   H2O + MNXM1104130 → MNXM1137670 + MNXM1093344  (cytosol_1)
   Genes: HLX43_00700

7159. MNXR145628_c1
   2 H2O + MNXM737241 → 2 MNXM1137670  (cytosol_1)
   Genes: HLX43_06470

7160. MNXR145207_c1
   H2O + MNXM726951 → MNXM144 + MNXM1107769  (cytosol_1)
   Genes: HLX43_12145

7161. MNXR102543_c1
   H2O + MNXM2074 → MNXM9 + MNXM222  (cytosol_1)
   Genes: HLX43_00550 or HLX43_12240

7162. MNXR102974_e1
   Phosphatidylethanolamine (didodecanoyl, n-C12:0) + H2O → H+ + Dodecanoate (n-C12:0) + MNXM34808  (extracellular space)

7163. MNXR102976_e1
   Phosphatidylethanolamine (ditetradec-7-enoyl, n-C14:1) + H2O → H+ + Tetradecenoate (n-C14:1) + MNXM3447  (extracellular space)

7164. MNXR102978_e1
   Phosphatidylethanolamine (dihexadec-9enoyl, n-C16:1) + H2O → H+ + Hexadecenoate (n-C16:1) + 2-Acyl-sn-glycero-3-phosphoethanolamine (n-C16:1)  (extracellular space)

7165. MNXR146220_c1
   H2O + MNXM1108339 → MNXM1108175 + MNXM1104180  (cytosol_1)
   Genes: HLX43_06395

7166. MNXR189862_c1
   H2O + MNXM1104180 → MNXM1137670 + MNXM1105810  (cytosol_1)
   Genes: HLX43_09770 or (HLX43_07785 and HLX43_09775) or (HLX43_09770 and HLX43_09775) or (HLX43_09770 and HLX43_15715)

7167. MNXR146419_c1
   H2O + MNXM1104180 → MNXM1137670 + MNXM729613  (cytosol_1)
   Genes: HLX43_02365

7168. MNXR173117_c1
   H2O + MNXM1104180 → MNXM1105026 + MNXM729613  (cytosol_1)
   Genes: HLX43_00670

7169. MNXR173118_c1
   H2O + MNXM1104180 → MNXM1105027 + MNXM729613  (cytosol_1)
   Genes: HLX43_08340

7170. MNXR190172_c1
   H2O + MNXM1106005 → 2 MNXM1105935  (cytosol_1)
   Genes: HLX43_07040 or HLX43_11290

7171. MNXR146825_c1
   H2O + MNXM726888 → 2 MNXM1105026  (cytosol_1)
   Genes: HLX43_09110

7172. MNXR151542_c1
   H2O + MNXM726888 → 2 MNXM1137670  (cytosol_1)
   Genes: HLX43_14545

7173. MNXR95815_c1
   H2O + MNXM4428 → MNXM26 + MNXM729302  (cytosol_1)

7174. MNXR99706_c1
   H2O + MNXM739483 → MNXM1 + MNXM729595 + MNXM737340  (cytosol_1)

7175. MNXR126095_c1
   H2O + MNXM892 → 2 MNXM1 + MNXM9 + MNXM727604  (cytosol_1)
   Genes: HLX43_04865

7176. MNXR107063_c1
   H2O + MNXM1819 → MNXM729302 + MNXM331  (cytosol_1)
   Genes: HLX43_12895

7177. MNXR147661_c1
   MNXM732477 → H2O + MNXM727325  (cytosol_1)
   Genes: HLX43_00370 or HLX43_01005 or HLX43_09685 or HLX43_12655

7178. MNXR147685_c1
   MNXM1836 → H2O + MNXM727325  (cytosol_1)
   Genes: HLX43_00435 or HLX43_00620 or HLX43_00890 or HLX43_02155 or HLX43_02385 or HLX43_02740 or HLX43_03360 or HLX43_03415 or HLX43_03475 or HLX43_03495 or HLX43_04605 or HLX43_04840 or HLX43_04845 or HLX43_04850 or HLX43_04915 or HLX43_04920 or HLX43_06905 or HLX43_06960 or HLX43_06985 or HLX43_07320 or HLX43_07670 or HLX43_08395 or HLX43_08920 or HLX43_09735 or HLX43_11020 or HLX43_11280 or HLX43_11560 or HLX43_11825 or HLX43_12155 or HLX43_12310 or HLX43_12655 or HLX43_12780 or HLX43_12895 or HLX43_13200 or HLX43_15110 and HLX43_04165 or HLX43_05985 and HLX43_08785 or HLX43_15960 and HLX43_08810 and HLX43_12455 and HLX43_13045 and HLX43_15745 or HLX43_03280

7179. MNXR103265_c1
   H2O + MNXM4752 → MNXM9 + MNXM694  (cytosol_1)
   Genes: HLX43_04230

7180. MNXR105353_c1
   H2O + MNXM3867 → MNXM9 + MNXM526  (cytosol_1)
   Genes: HLX43_05155

7181. MNXR99957_c1
   MNXM1734 → H2O + MNXM1627  (cytosol_1)

7182. MNXR154639_c1
   H2O + MNXM2239 → MNXM729302 + MNXM383  (cytosol_1)
   Genes: HLX43_07320

7183. MNXR148076_c1
   H2O + MNXM1106813 → MNXM1105026 + MNXM1103987  (cytosol_1)
   Genes: HLX43_00435 or HLX43_00890 or HLX43_03495 or HLX43_06905 or HLX43_07320

7184. MNXR148201_c1
   H2O + MNXM1104129 → MNXM1105934 + MNXM732114  (cytosol_1)

7185. MNXR148588_c1
   H2O + MNXM1104521 → MNXM1105934 + MNXM729462  (cytosol_1)
   Genes: HLX43_03475

7186. MNXR190732_c1
   H2O + MNXM1103327 → MNXM1137670 + MNXM1107777  (cytosol_1)
   Genes: HLX43_06680

7187. MNXR109344_c1
   H2O + MNXM2806 → MNXM1105856 + MNXM376  (cytosol_1)
   Genes: HLX43_14275

7188. MNXR109345_c1
   H2O + MNXM3356 → MNXM1105856 + MNXM1855  (cytosol_1)
   Genes: HLX43_14030

7189. MNXR191991_c1
   MNXM1107905 → MNXM13 + MNXM1106156  (cytosol_1)
   Genes: HLX43_02320 or HLX43_02740 or HLX43_11280 and HLX43_07670

7190. MNXR95816_c1
   H2O + MNXM3208 → MNXM729302 + MNXM728199  (cytosol_1)
   Genes: HLX43_03505 and HLX43_03690

7191. MNXR109682_c1
   H2O + MNXM1545 → MNXM729302 + MNXM1122  (cytosol_1)
   Genes: HLX43_02745 or HLX43_11275

7192. MNXR109702_c1
   H2O + MNXM1092627 → MNXM729302 + MNXM217  (cytosol_1)
   Genes: HLX43_10640

7193. MNXR125932_c1
   H2O + MNXM1104465 → 2 MNXM1 + MNXM727276 + MNXM738432  (cytosol_1)
   Genes: HLX43_09115

7194. MNXR106363_c1
   H2O + MNXM7311 → 2 MNXM95327  (cytosol_1)
   Genes: HLX43_02320 or HLX43_02740 or HLX43_11280 and HLX43_07670

7195. MNXR135237_c1
   H2O + MNXM731053 → MNXM1137670 + MNXM162349  (cytosol_1)
   Genes: HLX43_00620 or HLX43_01005 or HLX43_04845 or HLX43_04850 or HLX43_09735

7196. MNXR148454_c1
   H2O + MNXM731274 → MNXM729302 + MNXM739620  (cytosol_1)
   Genes: HLX43_00795

7197. MNXR135277_c1
   H2O + MNXM734337 → MNXM741173 + MNXM726751  (cytosol_1)
   Genes: HLX43_01480 or HLX43_11475 or HLX43_14510

7198. MNXR148823_c1
   H2O + MNXM727115 → MNXM1105934 + MNXM737637  (cytosol_1)
   Genes: HLX43_09460

7199. MNXR149043_c1
   H2O + MNXM7214 → MNXM1137670 + MNXM728224  (cytosol_1)
   Genes: HLX43_14195

7200. MNXR190490_c1
   H2O + MNXM2806 → MNXM1105858 + MNXM376  (cytosol_1)
   Genes: HLX43_09460

7201. MNXR189594_c1
   H2O + MNXM5970 → MNXM1104679 + MNXM88342  (cytosol_1)
   Genes: HLX43_10255 or HLX43_14290 and HLX43_15055 or HLX43_06740

7202. MNXR188754_c1
   H2O + MNXM1103962 → 2 MNXM1 + MNXM727276 + MNXM2976  (cytosol_1)

7203. MNXR153474_c1
   H2O + MNXM735506 → 2 MNXM1 + MNXM727276 + MNXM1108069  (cytosol_1)

7204. MNXR153479_c1
   H2O + MNXM741812 → 2 MNXM1 + MNXM727276 + MNXM1108303  (cytosol_1)

7205. MNXR191312_c1
   H2O + MNXM1105681 → 2 MNXM1 + MNXM727276 + MNXM727959  (cytosol_1)

7206. MNXR190990_c1
   H2O + MNXM1104071 → 2 MNXM1 + MNXM727276 + MNXM3995  (cytosol_1)

7207. MNXR189199_c1
   H2O + MNXM1104037 → 2 MNXM1 + MNXM727276 + MNXM5607  (cytosol_1)

7208. MNXR146771_c1
   H2O + MNXM1104493 → 2 MNXM1 + MNXM727276 + MNXM1107770  (cytosol_1)
   Genes: HLX43_10080

7209. MNXR111800_c1
   H2O + MNXM6129 → MNXM1 + MNXM11 + MNXM3196  (cytosol_1)
   Genes: HLX43_06340

7210. MNXR142453_c1
   MNXM77048 + 2 MNXM8977 → 2 MNXM1 + MNXM723084 + 2 MNXM9034  (cytosol_1)
   Genes: HLX43_00795

7211. MNXR111784_c1
   H2O + MNXM8368 → MNXM13 + MNXM6115 + MNXM12601  (cytosol_1)
   Genes: HLX43_03510 or HLX43_04280

7212. MNXR111954_c1
   2 MNXM8977 + MNXM6387 → 2 MNXM1 + 2 MNXM9034 + MNXM732531  (cytosol_1)
   Genes: HLX43_03185

7213. MNXR146842_c1
   2 H2O + 4 MNXM730661 → MNXM735438 + 4 MNXM731896  (cytosol_1)
   Genes: HLX43_13290 and HLX43_13295

7214. MNXR173074_c1
   H2O + MNXM1106005 → 2 MNXM2138  (cytosol_1)
   Genes: HLX43_14275

7215. MNXR146826_c1
   H2O + MNXM726890 → 2 MNXM1105026  (cytosol_1)
   Genes: HLX43_00670

7216. MNXR173093_c1
   H2O + MNXM726889 → 2 MNXM1105027  (cytosol_1)
   Genes: HLX43_14545

7217. MNXR173123_c1
   H2O + MNXM1107797 → MNXM1105856 + MNXM1105026  (cytosol_1)
   Genes: HLX43_14545

7218. MNXR107498_c1
   H2O + MNXM91795 → MNXM584  (cytosol_1)
   Genes: HLX43_13760

7219. MNXR173336_c1
   H2O + MNXM1104129 → MNXM732114 + MNXM2543  (cytosol_1)
   Genes: HLX43_14030

7220. MNXR169131_c1
   H2O + MNXM1104521 → MNXM729462 + MNXM2543  (cytosol_1)
   Genes: HLX43_00395

7221. MNXR173393_c1
   H2O + MNXM727115 → MNXM737637 + MNXM2543  (cytosol_1)
   Genes: HLX43_11010

7222. MNXR173405_c1
   H2O + MNXM7214 → MNXM1105026 + MNXM728224  (cytosol_1)
   Genes: HLX43_14275

7223. MNXR173406_c1
   H2O + MNXM7214 → MNXM1105027 + MNXM728224  (cytosol_1)
   Genes: HLX43_14275

7224. MNXR166700_c1
   H2O + MNXM1103327 → MNXM1105026 + MNXM1107777  (cytosol_1)
   Genes: HLX43_14275

7225. MNXR173408_c1
   H2O + MNXM1103327 → MNXM1105027 + MNXM1107777  (cytosol_1)
   Genes: HLX43_00370 or HLX43_01005 or HLX43_09685 or HLX43_12655

7226. MNXR173460_c1
   H2O + MNXM94643 → MNXM1105026  (cytosol_1)
   Genes: HLX43_13200

7227. MNXR151354_c1
   H2O + MNXM1104008 → MNXM1105999 + MNXM731834  (cytosol_1)
   Genes: HLX43_04230

7228. MNXR118016_c1
   H2O + MNXM74779 → MNXM9 + MNXM73875  (cytosol_1)
   Genes: HLX43_13655

7229. MNXR122463_c1
   H2O + MNXM11529 → MNXM9 + MNXM1108092  (cytosol_1)
   Genes: HLX43_12155

7230. MNXR182088_c1
   H2O + MNXM739998 → MNXM9 + MNXM737493  (cytosol_1)

7231. MNXR182089_c1
   H2O + MNXM734045 → MNXM9 + MNXM734042  (cytosol_1)

7232. MNXR182090_c1
   H2O + MNXM1108462 → MNXM9 + MNXM739992  (cytosol_1)
   Genes: HLX43_14890

7233. MNXR182411_c1
   2 MNXM8977 + MNXM680680 → 4 MNXM1 + 2 MNXM9034 + MNXM732531  (cytosol_1)

7234. MNXR119576_c1
   MNXM1100579 + MNXM114455 → MNXM11 + MNXM1100527  (cytosol_1)
   Genes: HLX43_14620 or HLX43_15565

7235. rxn90034_c1
   6 H2O + cpd90008 → 6 Maltose + D-Glucose  (extracellular space)
   Genes: HLX43_11880 or HLX43_15520

7236. rxn90112_c1
   499 H2O + cpd90020 → 500 D-Glucose  (extracellular space)

7237. MNXR100410_c1
   H2O + MNXM367 → MNXM1 + MNXM90 + MNXM66  (cytosol_1)
   Genes: HLX43_09460

7238. MNXR110387_c1
   MNXM1805 → MNXM13 + MNXM114184  (cytosol_1)
   Genes: HLX43_05550 and HLX43_10350

7239. MNXR173297_c1
   H2O + MNXM114184 → MNXM584  (cytosol_1)
   Genes: HLX43_05680

7240. MNXR145630_c1
   H2O + MNXM1107787 → 2 MNXM1137670  (cytosol_1)
   Genes: HLX43_05550 and HLX43_10350

7241. MNXR94724_c1
   H2O + MNXM3148 → MNXM1 + MNXM2182  (cytosol_1)
   Genes: HLX43_05550 and HLX43_10350

7242. MNXR95853_c1
   MNXM916 → MNXM1 + H2O + MNXM911  (cytosol_1)
   Genes: HLX43_04250

7243. MNXR123348_c1
   H2O + MNXM729872 → MNXM1105732 + MNXM1106761  (cytosol_1)
   Genes: HLX43_00560

7244. MNXR190422_c1
   H2O + MNXM3150 → MNXM1 + MNXM1102189  (cytosol_1)
   Genes: HLX43_09890

7245. MNXR108820_c1
   MNXM1873 → MNXM1 + H2O + MNXM480  (cytosol_1)
   Genes: HLX43_03050 or HLX43_04685 or HLX43_04680 and HLX43_09540

7246. MNXR135887_c1
   H2O + MNXM146502 → MNXM1 + MNXM1106891 + MNXM83847  (cytosol_1)
   Genes: HLX43_16140 and HLX43_05435

7247. MNXR190480_c1
   H2O + MNXM3356 → MNXM1105858 + MNXM1855  (cytosol_1)
   Genes: HLX43_05550 and HLX43_10350

7248. MNXR110012_c1
   H2O + MNXM1137 → MNXM1 + MNXM13 + MNXM114184  (cytosol_1)
   Genes: HLX43_09640

7249. MNXR106766_c1
   H2O + MNXM1106687 → MNXM1 + MNXM1104823 + MNXM1101474  (cytosol_1)
   Genes: HLX43_01500

7250. MNXR95024_c1
   H2O + MNXM759 → MNXM9 + MNXM1802  (cytosol_1)
   Genes: HLX43_08040

7251. MNXR135882_c1
   H2O + MNXM146497 → MNXM1 + MNXM734941 + MNXM83847  (cytosol_1)
   Genes: HLX43_14235 and HLX43_04230

7252. MNXR146201_c1
   MNXM728213 → H2O + MNXM555  (cytosol_1)

7253. MNXR190420_c1
   H2O + MNXM2598 → MNXM1 + MNXM1102173  (cytosol_1)
   Genes: HLX43_09645

7254. MNXR152593_c1
   H2O + MNXM733912 → MNXM1 + MNXM2183  (cytosol_1)
   Genes: HLX43_14645 or HLX43_03595 and HLX43_09050 and HLX43_07575

7255. MNXR135863_c1
   H2O + MNXM5490 → 2 MNXM1 + MNXM66 + MNXM83847  (cytosol_1)
   Genes: HLX43_05780 and HLX43_09815 and HLX43_12460

7256. MNXR134600_c1
   H2O + MNXM1137 → MNXM1 + MNXM13 + MNXM738834  (cytosol_1)
   Genes: HLX43_02315 and HLX43_02310 or HLX43_06705 and HLX43_03575

7257. MNXR192670_c10
   H2O + MNXM59271 → MNXM1107671 + MNXM1105731  (cytosol_10)

7258. MNXR153298_c10
   H2O + MNXM1105936 + MNXM1105731 → MNXM23 + MNXM1105762 + MNXM729302  (cytosol_10)
   Genes: HLX51_09450

7259. MNXR95018_c10
   MNXM735208 + MNXM735438 + MNXM1105762 → H2O + MNXM1105936 + MNXM645  (cytosol_10)

7260. MNXR192394_c10
   MNXM1105936 + MNXM1104300 → MNXM1105762 + MNXM1104270  (cytosol_10)

7261. MNXR152811_c10
   MNXM1 + MNXM10 + MNXM1104270 → MNXM8 + MNXM1104300  (cytosol_10)
   Genes: HLX51_05910

7262. MNXR152737_c10
   MNXM1104266 + MNXM1104300 → MNXM727276 + MNXM1104699  (cytosol_10)

7263. MNXR188804_c10
   MNXM1 + MNXM738702 + MNXM1104699 → MNXM5 + MNXM4929  (cytosol_10)
   Genes: HLX51_01045 or HLX51_03990

7264. MNXR162527_c10
   MNXM4929 → H2O + MNXM1104717  (cytosol_10)
   Genes: HLX51_08375

7265. MNXR151211_c10
   MNXM1 + MNXM10 + MNXM1104717 → MNXM8 + MNXM1103616  (cytosol_10)

7266. MNXR190992_c10
   H2O + MNXM1103616 → MNXM1 + MNXM727276 + MNXM1653  (cytosol_10)
   Genes: HLX51_12115

7267. MNXR188245_c10
   MNXM1104266 + MNXM1653 → MNXM26 + MNXM1103616  (cytosol_10)
   Genes: HLX51_11940

7268. MNXR190498_c10
   MNXM1104266 + MNXM1103616 → MNXM727276 + MNXM1093448  (cytosol_10)
   Genes: HLX51_01105 and HLX51_03200 or HLX51_03985 or HLX51_11945 or HLX51_13790 or HLX51_14530

7269. MNXR188806_c10
   MNXM1 + MNXM738702 + MNXM1093448 → MNXM5 + MNXM4930  (cytosol_10)
   Genes: HLX51_01045 or HLX51_03990

7270. MNXR162535_c10
   MNXM4930 → H2O + MNXM1106007  (cytosol_10)
   Genes: HLX51_08375

7271. MNXR153432_c10_r
   H2O + MNXM1106007 → MNXM1104724  (cytosol_10)
   Genes: HLX51_04005 or HLX51_05975 or HLX51_06330 or HLX51_08190

7272. MNXR153432_c10
   MNXM1104724 → H2O + MNXM1106007  (cytosol_10)
   Genes: HLX51_04005 or HLX51_05975 or HLX51_06330 or HLX51_08190

7273. MNXR162535_c10_r
   H2O + MNXM1106007 → MNXM4930  (cytosol_10)
   Genes: HLX51_08375

7274. MNXR162555_c10
   H2O + MNXM4930 → MNXM1 + MNXM727276 + MNXM1092450  (cytosol_10)

7275. MNXR154395_c10
   MNXM3 + MNXM727276 + MNXM1092450 → MNXM11 + MNXM728294 + MNXM4930  (cytosol_10)
   Genes: HLX51_09190

7276. MNXR188600_c10
   MNXM11 + MNXM1103557 → MNXM1104453 + MNXM235  (cytosol_10)
   Genes: HLX51_14775

7277. MNXR190607_c10
   MNXM168 + MNXM1104453 → MNXM11 + MNXM728294  (cytosol_10)
   Genes: HLX51_10590

7278. MNXR145285_c10
   H2O + MNXM11 → MNXM1 + 2 MNXM9  (cytosol_10)
   Genes: HLX51_02720 or HLX51_06545

7279. MNXR106884_c10
   2 MNXM1 + MNXM957 + MNXM738702 → MNXM114 + MNXM5  (cytosol_10)

7280. MNXR192607_c10
   MNXM114 + MNXM1105936 → MNXM1 + MNXM1105762 + MNXM1105060  (cytosol_10)
   Genes: HLX51_01930 or HLX51_14310

7281. MNXR102301_c10
   2 H2O + MNXM8 + MNXM1105060 → MNXM1 + MNXM10 + MNXM741173  (cytosol_10)
   Genes: HLX51_01930 or HLX51_07115 or HLX51_14310

7282. MNXR154160_c10
   MNXM1 + MNXM1104266 + MNXM10 + MNXM75 → MNXM727276 + MNXM8 + MNXM1137654  (cytosol_10)
   Genes: HLX51_10895 and HLX51_14915

7283. MNXR154160_c10_r
   MNXM727276 + MNXM8 + MNXM1137654 → MNXM1 + MNXM1104266 + MNXM10 + MNXM75  (cytosol_10)
   Genes: HLX51_10895 and HLX51_14915

7284. MNXR154175_c10
   MNXM10 + MNXM473 → MNXM8 + MNXM1093929  (cytosol_10)
   Genes: HLX51_08905

7285. MNXR154175_c10_r
   MNXM8 + MNXM1093929 → MNXM10 + MNXM473  (cytosol_10)
   Genes: HLX51_08905

7286. MNXR95419_c10
   MNXM1 + MNXM10 + MNXM1467 → MNXM8 + MNXM664  (cytosol_10)
   Genes: HLX51_14855

7287. MNXR190573_c10
   MNXM727276 + MNXM8 + MNXM664 → MNXM1 + MNXM1104266 + MNXM10 + MNXM75  (cytosol_10)
   Genes: HLX51_06575 or (HLX51_09095 and HLX51_14915) or (HLX51_09665 and HLX51_14915 and HLX51_15285)

7288. MNXR95709_c10
   MNXM1 + MNXM10 + MNXM435 → MNXM8 + MNXM89612  (cytosol_10)
   Genes: HLX51_03185 or HLX51_05860 or HLX51_08905

7289. MNXR100348_c10
   MNXM3 + MNXM89612 → MNXM1 + MNXM40333 + MNXM66  (cytosol_10)
   Genes: HLX51_00145

7290. MNXR190442_c10
   MNXM1 + MNXM1024 + MNXM1103447 → MNXM13 + MNXM9096  (cytosol_10)
   Genes: HLX51_09080 and HLX51_09085

7291. MNXR108735_c10
   MNXM13 + MNXM1105983 → MNXM1 + MNXM737371  (cytosol_10)
   Genes: HLX51_04480 and HLX51_04485

7292. MNXR151144_c10
   MNXM1 + MNXM726915 → MNXM13 + MNXM829  (cytosol_10)
   Genes: HLX51_11950

7293. MNXR100482_c10
   H2O + MNXM13 → MNXM1 + MNXM60  (cytosol_10)
   Genes: HLX51_04535 (can also be spontaneous)

7294. MNXR195430_c10
   MNXM1 + MNXM738702 + MNXM164 + MNXM735438 → H2O + MNXM5 + MNXM1137688  (cytosol_10)
   Genes: HLX51_11970

7295. MNXR195373_c10
   MNXM735438 + MNXM1137688 → 2 MNXM1 + MNXM1134  (cytosol_10)
   Genes: HLX51_11960 and HLX51_11965

7296. MNXR145736_c10
   MNXM1 + MNXM1134 → MNXM726915  (cytosol_10)
   Genes: HLX51_11955

7297. MNXR145737_c10_r
   MNXM1 + MNXM1134 → MNXM726914  (cytosol_10)
   Genes: HLX51_11955

7298. MNXR151145_c10
   MNXM1 + MNXM726914 → MNXM13 + MNXM829  (cytosol_10)
   Genes: HLX51_11950

7299. MNXR102629_c10
   H2O + MNXM13 + MNXM5261 → MNXM1 + MNXM9 + MNXM164  (cytosol_10)

7300. MNXR195431_c10
   MNXM1 + MNXM738702 + MNXM164 + MNXM735438 → H2O + MNXM5 + MNXM1137687  (cytosol_10)
   Genes: HLX51_11970

7301. MNXR195374_c10
   MNXM735438 + MNXM1137687 → 2 MNXM1 + MNXM1134  (cytosol_10)
   Genes: HLX51_11965

7302. MNXR95065_c10
   MNXM1 + MNXM738702 + MNXM963 → MNXM5 + MNXM341  (cytosol_10)
   Genes: HLX51_05770

7303. MNXR107148_c10
   MNXM8 + MNXM341 → MNXM1 + MNXM10 + MNXM963  (cytosol_10)
   Genes: HLX51_05770

7304. MNXR95725_c10
   MNXM1 + MNXM10 + MNXM75 → MNXM8 + MNXM1108092  (cytosol_10)
   Genes: HLX51_03185 or HLX51_05045 or HLX51_06035 or HLX51_08905 or HLX51_12680

7305. MNXR95726_c10
   MNXM5 + MNXM1108092 → MNXM1 + MNXM738702 + MNXM75  (cytosol_10)
   Genes: HLX51_03965 or HLX51_06035 or HLX51_09150

7306. MNXR151587_c10
   MNXM1 + MNXM23 + MNXM159 → MNXM13 + MNXM726902  (cytosol_10)
   Genes: HLX51_01755 or HLX51_01760 or HLX51_08110 or HLX51_08445 or HLX51_09035 or HLX51_14370

7307. MNXR102244_c10
   MNXM13 + MNXM92663 → MNXM1 + MNXM20 + MNXM256  (cytosol_10)
   Genes: HLX51_05560

7308. MNXR146819_c10
   MNXM1 + 2 MNXM23 → MNXM1103847 + MNXM13  (cytosol_10)
   Genes: HLX51_08110 or HLX51_08445 or HLX51_09035 or HLX51_14370 or (HLX51_01755 and HLX51_01760)

7309. MNXR153855_c10
   MNXM1103847 → MNXM1091741  (cytosol_10)
   Genes: HLX51_01750

7310. MNXR159018_c10_r
   MNXM1 + MNXM738702 + MNXM1091741 → MNXM5 + MNXM734  (cytosol_10)
   Genes: HLX51_01750

7311. MNXR95746_c10
   H2O + MNXM5 + MNXM518 → 2 MNXM1 + MNXM738702 + MNXM383  (cytosol_10)
   Genes: HLX51_07650 or HLX51_08970

7312. MNXR95395_c10
   MNXM1 + MNXM9 + MNXM726234 → MNXM740692 + MNXM147470  (cytosol_10)
   Genes: HLX51_13980

7313. MNXR95869_c10
   MNXM147470 + MNXM66 → MNXM1 + MNXM9 + MNXM1103432  (cytosol_10)

7314. MNXR95558_c10
   MNXM726234 + MNXM1103432 → MNXM740692 + MNXM90509  (cytosol_10)
   Genes: HLX51_08915

7315. MNXR95141_c10
   MNXM3 + MNXM1107981 + MNXM740692 → MNXM11 + MNXM728294 + MNXM162426  (cytosol_10)
   Genes: HLX51_08915 or HLX51_13980

7316. MNXR103113_c10
   MNXM3 + MNXM11 → MNXM40333 + MNXM332  (cytosol_10)
   Genes: HLX51_05030

7317. MNXR95451_c10
   MNXM728294 + MNXM332 → MNXM11 + MNXM40333  (cytosol_10)
   Genes: HLX51_13120

7318. MNXR152885_c10
   MNXM1 + MNXM11 + MNXM1103365 → MNXM1104453 + MNXM736126  (cytosol_10)
   Genes: HLX51_10590

7319. MNXR190678_c10
   MNXM1104453 + MNXM188 → MNXM11 + MNXM1489  (cytosol_10)
   Genes: HLX51_00325

7320. MNXR175999_c10
   MNXM11 + MNXM10882 → MNXM3 + MNXM12289  (cytosol_10)
   Genes: HLX51_12145

7321. MNXR177186_c10
   2 MNXM12289 + MNXM1193 → H2O + MNXM1103916 + 2 MNXM13032  (cytosol_10)
   Genes: HLX51_12130

7322. MNXR114669_c10_r
   MNXM11 + MNXM1103916 → H2O + MNXM1100966  (cytosol_10)
   Genes: HLX51_05485

7323. MNXR114669_c10
   H2O + MNXM1100966 → MNXM11 + MNXM1103916  (cytosol_10)
   Genes: HLX51_05485

7324. MNXR95451_c10_r
   MNXM11 + MNXM40333 → MNXM728294 + MNXM332  (cytosol_10)
   Genes: HLX51_13120

7325. MNXR103069_c10
   H2O + MNXM332 → MNXM1 + MNXM11 + MNXM9  (cytosol_10)
   Genes: HLX51_06545

7326. MNXR188491_c10_r
   MNXM11 + MNXM1108016 → MNXM1 + MNXM1104453 + MNXM274  (cytosol_10)
   Genes: HLX51_08800

7327. MNXR153056_c10
   MNXM3 + MNXM1104453 → MNXM11 + MNXM728132  (cytosol_10)
   Genes: HLX51_12625

7328. MNXR188513_c10_r
   MNXM11 + MNXM1103300 → MNXM1 + MNXM3 + MNXM1108016  (cytosol_10)
   Genes: HLX51_12340

7329. MNXR188513_c10
   MNXM1 + MNXM3 + MNXM1108016 → MNXM11 + MNXM1103300  (cytosol_10)
   Genes: HLX51_12340

7330. MNXR190936_c10
   H2O + MNXM1103300 → 2 MNXM1 + MNXM728294 + MNXM1108016  (cytosol_10)
   Genes: HLX51_12970

7331. MNXR188523_c10
   H2O + MNXM1108016 → MNXM9 + MNXM1102169  (cytosol_10)
   Genes: HLX51_10110 or HLX51_06545 and HLX51_04650

7332. MNXR188521_c10
   MNXM9 + MNXM1102169 → MNXM1 + MNXM274 + MNXM1103205  (cytosol_10)
   Genes: HLX51_04205

7333. MNXR189820_c10
   MNXM1103205 → MNXM1104056  (cytosol_10)
   Genes: HLX51_02645 or HLX51_04210

7334. MNXR160470_c10
   MNXM37 + MNXM1104056 + MNXM77 → MNXM1 + 3 H2O + MNXM9 + MNXM741173 + MNXM161  (cytosol_10)
   Genes: HLX51_03050

7335. MNXR103368_c10
   H2O + MNXM161 → MNXM9 + MNXM311  (cytosol_10)
   Genes: HLX51_02730 or HLX51_02795

7336. MNXR103361_c10
   MNXM3 + MNXM311 → MNXM1 + MNXM40333 + MNXM161  (cytosol_10)

7337. BIOMASS_Reaction_10
   48.6015 H2O + 0.221055 MNXM114 + 0.000447 MNXM5 + 54.1248 MNXM3 + 0.513689 MNXM1105732 + 0.000576 MNXM727276 + 0.001831 MNXM8 + 0.000223 MNXM1105936 + 0.26316 MNXM741173 + 0.000223 MNXM256 + 0.000223 MNXM270 + 0.09158 MNXM738068 + 0.26316 MNXM37 + 0.215096 MNXM1103553 + 0.241055 MNXM1108206 + 0.000223 MNXM1102376 + 0.000223 MNXM1103936 + 0.612638 MNXM29 + 0.000223 MNXM1102072 + 0.0001 MNXM223 + 0.241055 MNXM1107821 + 0.153686 MNXM738804 + 0.343161 MNXM1106164 + 0.215792 MNXM737787 + 0.253687 MNXM142 + 0.094738 MNXM1107769 + 0.056843 MNXM741553 + 0.295792 MNXM739527 + 0.005205 MNXM128 + 0.195193 MNXM95 + 0.026166 MNXM394 + 0.004338 MNXM58 + 0.005205 MNXM735978 + 0.007808 MNXM726712 + 0.0001 MNXM90960 + 0.000709 MNXM731166 + 0.027017 MNXM344 + 0.026166 MNXM286 + 0.133508 MNXM1103718 + 0.027017 MNXM360 + 0.144104 MNXM1101474 + 0.006715 MNXM726711 + 0.000223 MNXM1102150 + 0.185265 MNXM741664 + 0.137896 MNXM76 + 0.290529 MNXM728337 + 0.008675 MNXM653 + 0.000691 MNXM2255 + 0.1 MNXM739668 + 0.000223 MNXM161 + 0.423162 MNXM199 + 0.000341 MNXM729215 + 0.450531 MNXM1106761 → 53.95 MNXM1 + 0.773903 MNXM11 + 53.95 MNXM40333 + 53.9457 MNXM9 + BIOMASS  (cytosol_10)

7338. MNXR188820_c10_r
   MNXM11 + MNXM1103086 → MNXM3 + MNXM58  (cytosol_10)
   Genes: HLX51_12080

7339. MNXR94757_c10
   MNXM34808 + MNXM3 + MNXM402 → MNXM11 + MNXM728294 + MNXM733471  (cytosol_10)
   Genes: HLX51_08915

7340. MNXR146618_c10_r
   MNXM1 + MNXM11 + MNXM728294 + MNXM741216 → MNXM3 + MNXM76 + MNXM90668  (cytosol_10)
   Genes: HLX51_11315

7341. MNXR94758_c10
   MNXM34809 + MNXM3 + MNXM314 → MNXM11 + MNXM728294 + MNXM733473  (cytosol_10)
   Genes: HLX51_08915

7342. MNXR147981_c10_r
   MNXM1 + MNXM11 + MNXM728294 + MNXM741305 → MNXM3 + MNXM1105732 + MNXM89576  (cytosol_10)
   Genes: HLX51_00035 and HLX51_11225 and HLX51_11230

7343. MNXR191256_c10
   MNXM1105058 + MNXM1105732 → MNXM23 + MNXM732376  (cytosol_10)

7344. MNXR95497_c10
   MNXM23 + MNXM1692 → MNXM1 + MNXM1105732 + MNXM803  (cytosol_10)

7345. MNXR154530_c10
   H2O + MNXM1105732 + MNXM8 → MNXM1 + MNXM23 + MNXM10 + MNXM729302  (cytosol_10)
   Genes: HLX51_07925

7346. MNXR95727_c10
   MNXM1 + MNXM10 + MNXM821 → MNXM8 + MNXM6396  (cytosol_10)

7347. MNXR95727_c10_r
   MNXM8 + MNXM6396 → MNXM1 + MNXM10 + MNXM821  (cytosol_10)

7348. MNXR97524_c10
   MNXM1 + MNXM10 + MNXM606 → H2O + MNXM8 + MNXM132  (cytosol_10)
   Genes: HLX51_12520

7349. MNXR97512_c10
   MNXM83 + MNXM132 → MNXM11 + MNXM100  (cytosol_10)
   Genes: HLX51_10680

7350. MNXR191085_c10
   MNXM83 + MNXM100 → MNXM11 + MNXM1103344  (cytosol_10)
   Genes: HLX51_04555

7351. MNXR190892_c10
   MNXM1103344 + 7 MNXM83 → 7 MNXM11 + MNXM91129  (cytosol_10)

7352. MNXR153020_c10_r
   MNXM1 + MNXM11 + MNXM728294 + MNXM741231 → MNXM3 + MNXM739527 + MNXM90751  (cytosol_10)
   Genes: HLX51_05650

7353. MNXR94759_c10
   MNXM3447 + MNXM3 + MNXM1107981 → MNXM11 + MNXM728294 + MNXM3693  (cytosol_10)
   Genes: HLX51_08915

7354. MNXR153029_c10_r
   MNXM1 + MNXM11 + MNXM728294 + MNXM741178 → MNXM3 + MNXM1107821 + MNXM90665  (cytosol_10)

7355. MNXR192440_c10
   H2O + MNXM1107821 → MNXM729302 + MNXM1108206  (cytosol_10)
   Genes: HLX51_07125

7356. MNXR192666_c10
   MNXM1101868 + MNXM1103553 + MNXM1108206 → 2 MNXM1 + MNXM9 + MNXM1103622 + MNXM1103285  (cytosol_10)
   Genes: HLX51_05745

7357. MNXR145513_c10
   MNXM1 + MNXM1103285 + MNXM1106057 → MNXM9 + MNXM1104188  (cytosol_10)
   Genes: HLX51_03825

7358. MNXR144981_c10
   H2O + MNXM1104188 → 2 MNXM1 + MNXM1101285 + MNXM1106057  (cytosol_10)

7359. MNXR188119_c10
   MNXM3 + MNXM1101285 → MNXM40333 + MNXM1103285  (cytosol_10)
   Genes: HLX51_00115

7360. MNXR190718_c10
   MNXM3 + MNXM1103285 → MNXM40333 + MNXM1103553  (cytosol_10)
   Genes: HLX51_12280

7361. MNXR190862_c10
   MNXM1103553 + MNXM1104207 → MNXM1 + MNXM1103285 + MNXM1103302  (cytosol_10)
   Genes: HLX51_06245

7362. MNXR146320_c10
   MNXM741334 + MNXM1103285 → H2O + MNXM729076 + MNXM436  (cytosol_10)
   Genes: HLX51_01870 or HLX51_01880 or HLX51_06875 or HLX51_11610 or (HLX51_01870 and HLX51_01875)

7363. MNXR96118_c10
   MNXM3 + MNXM436 → MNXM40333 + MNXM344  (cytosol_10)
   Genes: HLX51_12280

7364. MNXR190904_c10
   MNXM1104207 + MNXM344 → MNXM1 + MNXM1103302 + MNXM436  (cytosol_10)
   Genes: HLX51_06245

7365. MNXR190870_c10
   MNXM3 + MNXM1103302 → MNXM40333 + MNXM1102191  (cytosol_10)
   Genes: HLX51_10580

7366. MNXR188503_c10
   MNXM3 + MNXM1102191 → MNXM40333 + MNXM1103718  (cytosol_10)
   Genes: HLX51_12280

7367. MNXR190876_c10
   MNXM1 + MNXM90509 + MNXM1103718 → MNXM11 + MNXM4507  (cytosol_10)
   Genes: HLX51_08910

7368. MNXR153297_c10_r
   MNXM1 + MNXM11 + MNXM728294 + MNXM729660 → MNXM3 + MNXM738068 + MNXM162355  (cytosol_10)
   Genes: HLX51_01155 or HLX51_12080

7369. MNXR153297_c10
   MNXM3 + MNXM738068 + MNXM162355 → MNXM1 + MNXM11 + MNXM728294 + MNXM729660  (cytosol_10)
   Genes: HLX51_01155 or HLX51_12080

7370. MNXR145063_c10_r
   MNXM1 + MNXM11 + MNXM728294 + MNXM741207 → MNXM3 + MNXM37 + MNXM71  (cytosol_10)

7371. MNXR95440_c10
   MNXM337 + MNXM37 → MNXM741173 + MNXM1458  (cytosol_10)
   Genes: HLX51_12050

7372. MNXR95436_c10
   MNXM1458 → MNXM1 + MNXM23 + MNXM421  (cytosol_10)

7373. MNXR95397_c10
   MNXM1 + MNXM9 + MNXM162426 → MNXM740692 + MNXM147614  (cytosol_10)
   Genes: HLX51_13980

7374. MNXR95871_c10
   MNXM147614 + MNXM66 → MNXM1 + MNXM9 + MNXM91053  (cytosol_10)

7375. MNXR95399_c10
   MNXM1 + MNXM9 + MNXM89949 → MNXM740692 + MNXM147482  (cytosol_10)
   Genes: HLX51_13980

7376. MNXR95873_c10
   MNXM147482 + MNXM66 → MNXM1 + MNXM9 + MNXM91047  (cytosol_10)

7377. MNXR190575_c10
   MNXM1 + H2O + MNXM1105760 → MNXM1103335 + MNXM729302  (cytosol_10)
   Genes: HLX51_03800

7378. MNXR132656_c10
   MNXM9 + MNXM1103335 → MNXM732487 + MNXM1103205  (cytosol_10)
   Genes: HLX51_04205

7379. MNXR111790_c10
   MNXM1103205 + MNXM1993 → MNXM9 + MNXM6921  (cytosol_10)
   Genes: HLX51_03810

7380. MNXR111790_c10_r
   MNXM9 + MNXM6921 → MNXM1103205 + MNXM1993  (cytosol_10)
   Genes: HLX51_03810

7381. MNXR133777_c10_r
   MNXM168 + MNXM1103205 → MNXM9 + MNXM1105760  (cytosol_10)
   Genes: HLX51_04205

7382. MNXR133777_c10
   MNXM9 + MNXM1105760 → MNXM168 + MNXM1103205  (cytosol_10)
   Genes: HLX51_04205

7383. MNXR146175_c10_r
   MNXM733114 + MNXM1103205 → MNXM9 + MNXM1103400  (cytosol_10)
   Genes: HLX51_04205

7384. MNXR146175_c10
   MNXM9 + MNXM1103400 → MNXM733114 + MNXM1103205  (cytosol_10)
   Genes: HLX51_04205

7385. MNXR132656_c10_r
   MNXM732487 + MNXM1103205 → MNXM9 + MNXM1103335  (cytosol_10)
   Genes: HLX51_04205

7386. MNXR144947_c10
   MNXM9 + MNXM8 + MNXM739945 → MNXM1 + MNXM10 + MNXM1108073  (cytosol_10)
   Genes: HLX51_06000

7387. MNXR192657_c10
   MNXM1 + MNXM10 + MNXM1105927 → MNXM8 + MNXM1107623  (cytosol_10)
   Genes: HLX51_05060 or HLX51_11175

7388. MNXR192420_c10
   MNXM735438 + MNXM1107623 + MNXM1630 → MNXM1 + H2O + MNXM1105927 + MNXM726339 + MNXM734590  (cytosol_10)
   Genes: HLX51_05915 or HLX51_12890

7389. MNXR192636_c10
   H2O + MNXM1105927 → MNXM9 + MNXM270  (cytosol_10)
   Genes: HLX51_09790

7390. MNXR192609_c10
   MNXM3 + MNXM270 → MNXM1 + MNXM40333 + MNXM1105927  (cytosol_10)
   Genes: HLX51_11025

7391. MNXR192638_c10
   MNXM1 + MNXM3 + MNXM1105927 → MNXM11 + MNXM1105936  (cytosol_10)
   Genes: HLX51_11025

7392. MNXR154243_c10
   MNXM1105936 + MNXM1106135 → MNXM1105762 + MNXM1093111  (cytosol_10)

7393. MNXR154243_c10_r
   MNXM1105762 + MNXM1093111 → MNXM1105936 + MNXM1106135  (cytosol_10)

7394. MNXR154246_c10
   MNXM1105936 + MNXM1105956 → MNXM1105762 + MNXM1093491  (cytosol_10)

7395. MNXR154246_c10_r
   MNXM1105762 + MNXM1093491 → MNXM1105936 + MNXM1105956  (cytosol_10)

7396. MNXR154247_c10
   MNXM1105936 + MNXM1093138 → MNXM1105762 + MNXM1093137  (cytosol_10)

7397. MNXR154247_c10_r
   MNXM1105762 + MNXM1093137 → MNXM1105936 + MNXM1093138  (cytosol_10)

7398. MNXR154248_c10
   MNXM1105936 + MNXM1094273 → MNXM1105762 + MNXM1094272  (cytosol_10)

7399. MNXR154248_c10_r
   MNXM1105762 + MNXM1094272 → MNXM1105936 + MNXM1094273  (cytosol_10)

7400. MNXR155463_c10
   H2O + MNXM1105936 + MNXM1552 → MNXM1105762 + MNXM729302 + MNXM1037  (cytosol_10)
   Genes: HLX51_09450

7401. MNXR96038_c10_r
   MNXM1105732 + MNXM1037 → MNXM23 + MNXM739527  (cytosol_10)

7402. MNXR96038_c10
   MNXM23 + MNXM739527 → MNXM1105732 + MNXM1037  (cytosol_10)

7403. MNXR95693_c10
   MNXM1105732 → MNXM1105731  (cytosol_10)
   Genes: HLX51_09860 or HLX51_11410

7404. MNXR190644_c10
   MNXM3 + 2 MNXM1105731 → MNXM1 + MNXM40333 + MNXM9 + MNXM1104679  (cytosol_10)
   Genes: HLX51_14215

7405. MNXR146695_c10
   MNXM3 + MNXM1104679 + MNXM1446 → MNXM1 + MNXM40333 + MNXM9 + MNXM732166  (cytosol_10)
   Genes: HLX51_10725

7406. MNXR152935_c10
   MNXM1 + MNXM1024 + MNXM20 → MNXM13 + MNXM735018  (cytosol_10)
   Genes: HLX51_05560

7407. MNXR136160_c10
   H2O + MNXM3 + MNXM13 + MNXM1105983 → 2 MNXM1 + MNXM40333 + MNXM9 + MNXM737371  (cytosol_10)
   Genes: HLX51_04480

7408. MNXR95711_c10
   MNXM1 + MNXM738702 + MNXM435 → MNXM5 + MNXM89612  (cytosol_10)
   Genes: HLX51_06035 or HLX51_13635 or HLX51_14565

7409. MNXR95750_c10
   H2O + MNXM5 + MNXM75 → 2 MNXM1 + MNXM738702 + MNXM26  (cytosol_10)
   Genes: HLX51_02785 or HLX51_03970 or HLX51_07650 or HLX51_08970 or HLX51_09010 or HLX51_13210 or HLX51_13625

7410. MNXR95768_c10
   2 MNXM1 + 2 H2O + MNXM584 → MNXM13 + 2 MNXM729302 + MNXM733673  (cytosol_10)
   Genes: HLX51_05820